Cardiolipin Biosynthesis CL(10:0/16:0/19:0/21:0) (SMP0178204)

Organism: Homo sapiens
Category: Metabolic

Description
Cardiolipin (CL) is an important component of the inner mitochondrial membrane where it constitutes about 20% of the total lipid composition. It is essential for the optimal function of numerous enzymes that are involved in mitochondrial energy metabolism (Wikipedia). Cardiolipin biosynthesis occurs mainly in the mitochondria, but there also exists an alternative synthesis route for CDP-diacylglycerol that takes place in the endoplasmic reticulum. This second route may supplement this pathway. All membrane-localized enzymes are coloured dark green in the image. First, dihydroxyacetone phosphate (or glycerone phosphate) from glycolysis is used by the cytosolic enzyme glycerol-3-phosphate dehydrogenase [NAD(+)] to synthesize sn-glycerol 3-phosphate. Second, the mitochondrial outer membrane enzyme glycerol-3-phosphate acyltransferase esterifies an acyl-group to the sn-1 position of sn-glycerol 3-phosphate to form 1-acyl-sn-glycerol 3-phosphate (lysophosphatidic acid or LPA). Third, the enzyme 1-acyl-sn-glycerol-3-phosphate acyltransferase converts LPA into phosphatidic acid (PA or 1,2-diacyl-sn-glycerol 3-phosphate) by esterifying an acyl-group to the sn-2 position of the glycerol backbone. PA is then transferred to the inner mitochondrial membrane to continue cardiolipin synthesis. Fourth, magnesium-dependent phosphatidate cytidylyltransferase catalyzes the conversion of PA into CDP-diacylglycerol. Fifth, CDP-diacylglycerol--glycerol-3-phosphate 3-phosphatidyltransferase synthesizes phosphatidylglycerophosphate (PGP). Sixth, phosphatidylglycerophosphatase and protein-tyrosine phosphatase dephosphorylates PGP to form phosphatidylglycerol (PG). Last, cardiolipin synthase catalyzes the synthesis of cardiolipin by transferring a phosphatidyl group from a second CDP-diacylglycerol to PG. It requires a divalent metal cation cofactor.

References
PMID 16678169, PMID 21173190, PMID 22409430, PMID 18238778, PMID 24549054, PMID 7772607, PMID 14702039, PMID 17974005